Tryptophan metabolism in Staphylococcus aureus subsp aureus C160
Subsystem of AGORA2 Staphylococcus aureus subsp aureus C160, a genome-scale metabolic model of Staphylococcus aureus subsp aureus C160, version 2.01. It holds 9 reactions and 15 genes.

1. Acetyl Coenzyme A C-Acetyltransferase (ACACT1r), EC 2.3.1.9
   2 Acetyl-CoA <-> Acetoacetyl-CoA + Coenzyme A  (cytosol)
   Genes: (SFAG_RS09185 or SFAG_RS10880 or SFAG_RS09800) or (SFAG_RS09800 or SFAG_RS10880)

2. anthranilate synthase (ANS), EC 4.1.3.27
   chorismate + L-glutamine -> anthranilate + L-glutamate + proton + Pyruvate  (cytosol)
   Genes: 585150.3.2364_1.peg or 585150.3.2365_2.peg

3. anthranilate phosphoribosyltransferase (ANPRT), EC 2.4.2.18
   anthranilate + 5-Phospho-alpha-D-ribose 1-diphosphate -> Diphosphate + N-(5-Phospho-D-ribosyl)anthranilate  (cytosol)
   Genes: 585150.3.2366_5.peg or 585150.3.2367_5.peg

4. phosphoribosylanthranilate isomerase (PRAI), EC 5.3.1.24
   N-(5-Phospho-D-ribosyl)anthranilate <-> 1-(2-Carboxyphenylamino)-1-deoxy-D-ribulose 5-phosphate  (cytosol)
   Genes: 585150.3.2369_6.peg

5. indole-3-glycerol-phosphate synthase (IGPS), EC 4.1.1.48
   1-(2-Carboxyphenylamino)-1-deoxy-D-ribulose 5-phosphate + proton -> C-(3-Indolyl)-glycerol 3-phosphate + Carbon dioxide + Water  (cytosol)
   Genes: 585150.3.2368_9.peg

6. tryptophan synthase (indoleglycerol phosphate) (TRPS1), EC 4.2.1.20
   C-(3-Indolyl)-glycerol 3-phosphate + L-serine -> Glyceraldehyde 3-phosphate + Water + L-tryptophan  (cytosol)
   Genes: 585150.3.2370_11.peg or 585150.3.2371_10.peg

7. (1S,2R)-1-C-(indol-3-yl)glycerol 3-phosphate (TRPS3r), EC 4.2.1.20
   C-(3-Indolyl)-glycerol 3-phosphate <-> Glyceraldehyde 3-phosphate + Indole  (cytosol)
   Genes: SFAG_RS14645 and SFAG_RS14640

8. tryptophan synthase (indole) (TRPS2), EC 4.2.1.122, 4.2.1.20
   Indole + L-serine -> Water + L-tryptophan  (cytosol)
   Genes: SFAG_RS14640 and SFAG_RS14645

9. anthranilate synthase 2 (ANS2), EC 4.1.3.27
   chorismate + Ammonium -> anthranilate + Water + proton + Pyruvate  (cytosol)
   Genes: SFAG_RS14620 and SFAG_RS14615

Genes: SFAG_RS09185, SFAG_RS10880, SFAG_RS09800, 585150.3.2366_5.peg, 585150.3.2367_5.peg, 585150.3.2364_1.peg, 585150.3.2365_2.peg, SFAG_RS14620, SFAG_RS14615, 585150.3.2368_9.peg, 585150.3.2369_6.peg, 585150.3.2370_11.peg, 585150.3.2371_10.peg, SFAG_RS14640, SFAG_RS14645